One subsystem of BPE_RA6 (Devlin-Moyer/macaw), a genome-scale metabolic model of an organism or community that the file does not name: 20 reactions and 69 genes.

1. L-Phenylalanine:2-oxoglutarate aminotransferase, EC 2.6.1.1, 2.6.1.5, 2.6.1.9, 2.6.1.57
   2-Oxoglutarate + L-Phenylalanine <=> L-Glutamate + Phenylpyruvate  (system)
   Genes: BP1185 or BP1062 or BP2194 or BP1795 or BP2858 or BP3769

2. Phenylpyruvate:oxygen oxidoreductase (hydroxylating,decarboxylating), EC 1.13.11.27
   Oxygen + Phenylpyruvate <=> CO2 + 2-Hydroxyphenylacetate  (system)
   Genes: BP3040

3. D-Phenylalanine:2-oxoglutarate aminotransferase, EC 2.6.1.21
   2-Oxoglutarate + D-Phenylalanine <=> Phenylpyruvate + D-Glutamate  (system)
   Genes: BP0103 or BP0769

4. D-phenylalanine:quinone oxidoreductase (deaminating), EC 1.4.5.1
   H2O + D-Phenylalanine + Quinone => Ammonia + Phenylpyruvate + Hydroquinone (C15603)  (system)
   Genes: BP1818 or BP3009 or BP2210

5. N-Benzoylglycine amidohydrolase, EC 3.5.1.32
   H2O + Hippurate => Glycine + Benzoate  (system)
   Genes: BP3857 or BP2810 or BP3036

6. 2-phenylacetamide amidohydrolase, EC 3.5.1.4
   H2O + 2-Phenylacetamide <=> Ammonia + Phenylacetic acid  (system)
   Genes: BP0487 or BP1827 or BP0130 or BP2039 or BP3713 or BP0722 or BP2875

7. Phenylacetaldehyde:NAD+ oxidoreductase, EC 1.2.1.5, 1.2.1.39
   H2O + NAD+ + Phenylacetaldehyde <=> NADH + H+ + Phenylacetic acid  (system)
   Genes: BP2157 or BP0465 or BP0360 or BP0207 or BP0919

8. Phenylacetate:CoA ligase, EC 6.2.1.30
   ATP + CoA + Phenylacetic acid <=> Diphosphate + AMP + Phenylacetyl-CoA  (system)
   Genes: BP2675 or BP3189 or BP2098

9. phenylacetyl-CoA:oxygen oxidoreductase (1,2-epoxidizing), EC 1.14.13.149
   NADPH + Oxygen + H+ + Phenylacetyl-CoA <=> H2O + NADP+ + 2-(1,2-Epoxy-1,2-dihydrophenyl)acetyl-CoA  (system)
   Genes: BP2212 or BP2684 or BP2683 or BP2682 or BP2681

10. 2-(1,2-epoxy-1,2-dihydrophenyl)acetyl-CoA isomerase, EC 5.3.3.18
   2-(1,2-Epoxy-1,2-dihydrophenyl)acetyl-CoA <=> 2-Oxepin-2(3H)-ylideneacetyl-CoA  (system)
   Genes: BP0627 or BP2093 or BP0662 or BP0635 or BP1808 or BP0309 or BP0029 or BP2677 or BP1782 or BP3844 or BP0417 or BP2550 or BP3305 or BP2063 or BP0534

11. R09840, EC 3.1.2.-
   H2O + Phenylacetyl-CoA => CoA + Phenylacetic acid  (system)
   Genes: BP2676

12. Phenethylamine:oxygen oxidoreductase (deaminating), EC 1.4.3.4, 1.4.3.21
   H2O + Oxygen + Phenethylamine <=> Ammonia + Hydrogen peroxide + Phenylacetaldehyde  (system)
   Genes: BP2602

13. 3-phenylpropanoate,NADH:oxygen oxidoreductase (2,3-hydroxylating), EC 1.14.12.19
   NADH + Oxygen + H+ + Phenylpropanoate <=> NAD+ + cis-3-(Carboxy-ethyl)-3,5-cyclo-hexadiene-1,2-diol  (system)
   Genes: BP0585 or BP0586

14. trans-cinnamate,NADH:oxygen oxidoreductase (2,3-hydroxylating), EC 1.14.12.19
   NADH + Oxygen + H+ + trans-Cinnamate <=> NAD+ + cis-3-(3-Carboxyethenyl)-3,5-cyclohexadiene-1,2-diol  (system)
   Genes: BP0585 or BP0586

15. 3-(3-hydroxyphenyl)propanoate,NADH:oxygen oxidoreductase (2-hydroxylating), EC 1.14.13.127
   NADH + Oxygen + H+ + 3-(3-Hydroxyphenyl)propanoic acid <=> H2O + NAD+ + 3-(2,3-Dihydroxyphenyl)propanoate  (system)
   Genes: BP3131

16. (2E)-3-(3-hydroxyphenyl)prop-2-enoate,NADH:oxygen oxidoreductase (2-hydroxylating), EC 1.14.13.127
   NADH + Oxygen + H+ + trans-3-Hydroxycinnamate <=> H2O + NAD+ + trans-2,3-Dihydroxycinnamate  (system)
   Genes: BP3131

17. 2,3-didehydroadipoyl-CoA:acetyl-CoA C-didehydroadipoyltransferase (double bond migration), EC 2.3.1.223
   CoA + 3-Oxo-5,6-dehydrosuberyl-CoA <=> Acetyl-CoA + 5-Carboxy-2-pentenoyl-CoA  (system)
   Genes: BP2759 or BP0627 or BP2093 or BP0662 or BP0635 or BP1808 or BP0309 or BP0029 or BP2677 or BP1782 or BP3844 or BP0417 or BP2550 or BP3305 or BP2063 or BP0534

18. succinyl-CoA:acetyl-CoA C-acyltransferase;, EC 2.3.1.16, 2.3.1.174
   Acetyl-CoA + Succinyl-CoA <=> CoA + 3-Oxoadipyl-CoA  (system)
   Genes: BP2059 or BP2759 or BP0668 or BP2099 or BP1784 or BP2557

19. (S)-3-hydroxyacyl-CoA:NAD+ oxidoreductase, EC 1.1.1.35, 1.1.1.157
   NAD+ + (3S)-3-Hydroxyadipyl-CoA <=> NADH + H+ + 3-Oxoadipyl-CoA  (system)
   Genes: BP0217

20. (3S)-3-hydroxyacyl-CoA hydro-lyase, EC 4.2.1.17
   H2O + 5-Carboxy-2-pentenoyl-CoA <=> (3S)-3-Hydroxyadipyl-CoA  (system)
   Genes: BP0627 or BP3277 or BP0145 or BP3706 or BP2093 or BP0662 or BP0635 or BP0309 or BP0029 or BP1782 or BP3844 or BP0417 or BP2550 or BP3848 or BP3305 or BP1446 or BP3304 or BP2063 or BP0534 or BP3317

Subsystem: Phenylalanine metabolism